Linoleic acid metabolism in Corynebacterium pseudotuberculosis 42/02-A
Subsystem of Path2Models BMID000000142096, a genome-scale metabolic model of Corynebacterium pseudotuberculosis 42/02-A. It holds 1 reaction and 1 gene.
The model assigns no subsystems; reactions are grouped by the KEGG pathway of their KEGG reaction, so a group may be only a fragment of its pathway. Arrows are two-way because the pipeline did not curate directions.

1. Linoleoyl-CoA,hydrogen-donor:oxygen oxidoreductase (MNXR60361_i), EC 1.14.19.-, 1.14.19.3
   2 H2O + gamma-linolenate + an oxidized electron acceptor ⇌ AH2 + linoleate + dioxygen  (intracellular)
   Genes: Cp4202_0520